AGORA2 Salmonella enterica subsp enterica serovar Enteritidis str 648904 3 6: Inositol phosphate metabolism
Organism: Salmonella enterica subsp enterica serovar Enteritidis str 648904 3 6
11 reactions and 14 genes.

- Water + 1-phosphatidyl-1D-myo-inositol 3,4-bisphosphate(5-) => 1-phosphatidyl-1D-myo-inositol 3-phosphate(3-) + hydrogenphosphate in the cytosol. 1-Phosphatidyl-1D-Myo-Inositol-3, 4-Bisphosphate 4-Phosphohydrolase (EC 3.1.3.66), encoded by SEEE0436_RS37120.
- Water + 1-phosphatidyl-1D-myo-inositol 3,4-bisphosphate(5-) => 1-phosphatidyl-1D-myo-inositol 4-phosphate(3-) + hydrogenphosphate in the cytosol. Phosphatidylinositol-3, 4, 5-Trisphosphate 3-Phosphatase (EC 3.1.3.67), encoded by WP_000106848.1.
- ATP + 1-phosphatidyl-1D-myo-inositol 4-phosphate(3-) <=> ADP + proton + phosphatidylinositol 4,5-bisphosphate in the cytosol. ATP:1-phosphatidyl-1D-myo-inositol-4-phosphate 5-phosphotransferase, encoded by WP_000818621.1 or WP_000983569.1.
- Water + 1-phosphatidyl-1D-myo-inositol 3,4,5-trisphosphate(7-) <=> phosphatidylinositol 4,5-bisphosphate + hydrogenphosphate in the cytosol. Phosphatidylinositol-3,4,5-trisphosphate 3-phosphohydrolase, encoded by WP_000948786.1.
- Water + 1D-myo-Inositol 1,3-bisphosphate => 1D-myo-inositol 1-phosphate(2-) + hydrogenphosphate in the cytosol. Inositol-1, 3-Bisphosphate 3-Phosphatase (EC 3.1.3.64), encoded by WP_000106848.1.
- Water + 1D-myo-inositol 1-phosphate(2-) => myo-inositol + hydrogenphosphate in the cytosol. Myo-Inositol 1-Phosphatase (EC 3.1.3.25), encoded by SEEE0436_RS45380.
- ATP + 1D-myo-inositol 1,4,5-trisphosphate(6-) => ADP + proton + 1D-myo-inositol 1,3,4,5-tetrakisphosphate(8-) in the cytosol. Inositol-1, 4, 5-Trisphosphate 3-Kinase, encoded by WP_001721980.1 or WP_001721549.1 or SEEE0436_RS27315 or SEEE0436_RS35370.
- Water + 1D-myo-Inositol 3,4-bisphosphate => 1D-myo-inositol 3-phosphate(2-) + hydrogenphosphate in the cytosol. Inositol-3, 4-Bisphosphate 4-Phosphatase (EC 3.1.3.66), encoded by SEEE0436_RS37120.
- Water + 1D-myo-inositol 3-phosphate(2-) => myo-inositol + hydrogenphosphate in the cytosol. Myo-Inositol 3-Phosphatase (EC 3.1.3.25), encoded by SEEE0436_RS45380.
- Water + 1D-myo-inositol 4-phosphate(2-) => myo-inositol + hydrogenphosphate in the cytosol. Myo-Inositol 4-Phosphatase (EC 3.1.3.25), encoded by SEEE0436_RS45380.
- Water + myo-inositol hexakisphosphate(12-) <=> myo-inositol 1,3,4,5,6-pentakisphosphate(10-) + hydrogenphosphate in the cytosol. myo-Inositol-hexakisphosphate 6-phosphohydrolase, encoded by SEEE0436_RS33070 or SEEE0436_RS48725 or SEEE0436_RS0125525 or WP_001132983.1.